1702221.0 (lanl/friendlyNets): Folate biosynthesis
Organism: Faecalibaculum rodentium
3 reactions and 2 genes.
The model file names no subsystems; reactions are grouped by the subsystem or pathway that their identifiers have in BiGG, VMH, KEGG or MetaCyc, so a group may be only a fragment of its pathway.

1. 2,5-Diaminopyrimidine nucleoside triphosphate mutase (rxn03421_c0), EC 3.5.4.16
   2,5-Diaminopyrimidine nucleoside triphosphate <=> 2,5-Diamino-6-(5'-triphosphoryl-3',4'-trihydroxy-2'-oxopentyl)- amino-4-oxopyrimidine  (cytosol)
   Genes: ade

2. 7,8-dihydropteroate:L-glutamate ligase (ADP-forming) (rxn01603_c0), EC 6.3.2.12, 6.3.2.17
   Dihydropteroate + ATP + L-Glutamate => ADP + Phosphate + H+ + Dihydrofolate  (cytosol)
   Genes: aalo17_RS10560 and aalo17_RS10560

3. Tetrahydrofolate:L-glutamate gamma-ligase (ADP-forming) (rxn00689_c0), EC 6.3.2.17
   ATP + L-Glutamate + Tetrahydrofolate => THF-L-glutamate + ADP + Phosphate + H+  (cytosol)
   Genes: aalo17_RS10560

Genes: ade, aalo17_RS10560